# Biosynthesis of cofactors - Plantactinospora sp. KBS50 (part 2 of 2)
KEGG pathway plk01240
Organism: Plantactinospora sp. KBS50 (Prokaryotes > Bacteria > Actinomycetota > Plantactinospora)
Derived from the reference map by orthology, which does not show that the pathway is active here.

Ubiquinone biosynthesis, prokaryotes, chorismate (+ polyprenyl-PP) => ubiquinol (module M00117, partly present)
Step 5: 2-Polyprenyl-6-hydroxyphenol => 2-Polyprenyl-6-methoxyphenol. 2-Polyprenyl-6-hydroxyphenol + S-Adenosyl-L-methionine <=> 2-Polyprenyl-6-methoxyphenol + S-Adenosyl-L-homocysteine (R08769, EC 2.1.1.222). Catalysed by 2-polyprenyl-6-hydroxyphenyl methylase / 3-demethylubiquinone-9 3-methyltransferase: CIK06_26855.
Step 6: 2-Polyprenyl-6-methoxyphenol => 2-Methoxy-6-all-trans-polyprenyl-1,4-benzoquinol. Reaction R12658. No gene is listed for this step.
Step 7: 2-Methoxy-6-all-trans-polyprenyl-1,4-benzoquinol => 5-Methoxy-2-methyl-3-(all-trans-polyprenyl)benzene-1,4-diol. S-Adenosyl-L-methionine + 2-Methoxy-6-all-trans-polyprenyl-1,4-benzoquinol <=> S-Adenosyl-L-homocysteine + 5-Methoxy-2-methyl-3-(all-trans-polyprenyl)benzene-1,4-diol (R09737, EC 2.1.1.201). Catalysed by demethylmenaquinone methyltransferase / 2-methoxy-6-polyprenyl-1,4-benzoquinol methylase: CIK06_02010.
Step 8: 5-Methoxy-2-methyl-3-(all-trans-polyprenyl)benzene-1,4-diol => 3-Demethylubiquinol. Reaction R12067. No gene is listed for this step.
Step 9: 3-Demethylubiquinol => Ubiquinol. S-Adenosyl-L-methionine + 3-Demethylubiquinol <=> S-Adenosyl-L-homocysteine + Ubiquinol (R12657, EC 2.1.1.64). Catalysed by 2-polyprenyl-6-hydroxyphenyl methylase / 3-demethylubiquinone-9 3-methyltransferase: CIK06_26855.

Tetrahydrofolate biosynthesis, mediated by ribA and trpF, GTP => THF (module M00840, partly present)
Step 1: GTP => 2,5-Diamino-6-(5-phospho-D-ribosylamino)pyrimidin-4(3H)-one. GTP + 4 H2O <=> Formate + 2,5-Diamino-6-(5-phospho-D-ribosylamino)pyrimidin-4(3H)-one + 2 Orthophosphate (R00425, EC 3.5.4.25). Catalysed by GTP cyclohydrolase II: CIK06_10095; 3,4-dihydroxy 2-butanone 4-phosphate synthase / GTP cyclohydrolase II: CIK06_11635.
Step 2: 2,5-Diamino-6-(5-phospho-D-ribosylamino)pyrimidin-4(3H)-one => Dihydroneopterin phosphate. Reaction R11072. No gene is listed for this step.
Step 3: Dihydroneopterin phosphate => 7,8-Dihydroneopterin. Reaction R04621. No gene is listed for this step.
Step 4: 7,8-Dihydroneopterin => 6-(Hydroxymethyl)-7,8-dihydropterin. 7,8-Dihydroneopterin <=> Glycolaldehyde + 6-(Hydroxymethyl)-7,8-dihydropterin (R03504, EC 4.1.2.25). Catalysed by 7,8-dihydroneopterin aldolase/epimerase/oxygenase: folB (CIK06_27010).
Step 5: 6-(Hydroxymethyl)-7,8-dihydropterin => 6-Hydroxymethyl-7,8-dihydropterin diphosphate. ATP + 6-(Hydroxymethyl)-7,8-dihydropterin <=> AMP + 6-Hydroxymethyl-7,8-dihydropterin diphosphate (R03503, EC 2.7.6.3). Catalysed by 2-amino-4-hydroxy-6-hydroxymethyldihydropteridine diphosphokinase: folK (CIK06_27005).
Step 6: From the product of step 4: 6-(Hydroxymethyl)-7,8-dihydropterin => Dihydropteroate. Reaction R03066. No gene is listed for this step.
Step 7: From the product of step 5: 6-Hydroxymethyl-7,8-dihydropterin diphosphate => Dihydropteroate. Reaction R03067. No gene is listed for this step.
Step 8: Dihydropteroate => Dihydrofolate. ATP + Dihydropteroate + L-Glutamate <=> ADP + Orthophosphate + Dihydrofolate (R02237, EC 6.3.2.12, 6.3.2.17). Catalysed by dihydrofolate synthase / folylpolyglutamate synthase: CIK06_22215.
Step 9: Dihydrofolate <=> Tetrahydrofolate. Tetrahydrofolate + NAD+ <=> Dihydrofolate + NADH + H+ (R00936, EC 1.5.1.3). Catalysed by dihydrofolate reductase: CIK06_27560. Alternatively: Tetrahydrofolate + NADP+ <=> Dihydrofolate + NADPH + H+ (R00939, EC 1.5.1.3). Catalysed by dihydrofolate reductase: CIK06_27560.

NAD biosynthesis, aspartate => quinolinate => NAD (module M00115, partly present)
Step 1: L-Aspartate => Iminoaspartate. L-Aspartate + Oxygen <=> Iminoaspartate + Hydrogen peroxide (R00481, EC 1.4.3.16). Catalysed by L-aspartate oxidase: CIK06_26930.
Step 2: Iminoaspartate => Quinolinate. Quinolinate + 2 H2O + Orthophosphate <=> Iminoaspartate + Glycerone phosphate (R04292, EC 2.5.1.72). Catalysed by quinolinate synthase: CIK06_20830.
Step 3: Quinolinate => Nicotinate D-ribonucleotide. Reaction R03348. No gene is listed for this step.
Step 4: Nicotinate D-ribonucleotide => Deamino-NAD+. Reaction R03005 (CIK06_22110), as in step 8 of module M00912.
Step 5: Deamino-NAD+ => NAD+. Reaction R00257 (CIK06_21040), as in step 9 of module M00912.

Molybdenum cofactor biosynthesis, GTP => molybdenum cofactor (module M00880, partly present)
Step 1: GTP => (8S)-3',8-Cyclo-7,8-dihydroguanosine 5'-triphosphate. GTP + S-Adenosyl-L-methionine + Reduced acceptor <=> (8S)-3',8-Cyclo-7,8-dihydroguanosine 5'-triphosphate + 5'-Deoxyadenosine + L-Methionine + Acceptor (R09394, EC 4.1.99.22). Catalysed by GTP 3',8-cyclase: CIK06_28710.
Step 2: (8S)-3',8-Cyclo-7,8-dihydroguanosine 5'-triphosphate => Precursor Z. (8S)-3',8-Cyclo-7,8-dihydroguanosine 5'-triphosphate + H2O <=> Precursor Z + Diphosphate (R11372, EC 4.6.1.17). Catalysed by cyclic pyranopterin monophosphate synthase: moaC (CIK06_28770).
Step 3: Precursor Z => Molybdopterin. Precursor Z + 2 Thiocarboxy-[sulfur-carrier protein] <=> Molybdopterin + 2 Sulfur-carrier protein (R09395, EC 2.8.1.12). Catalysed by molybdopterin synthase catalytic subunit: CIK06_28755.
Step 4: Molybdopterin => Adenylated molybdopterin. Reaction R09726. No gene is listed for this step.
Step 5: Adenylated molybdopterin => Molybdoenzyme molybdenum cofactor. Adenylated molybdopterin + Molybdate <=> Molybdoenzyme molybdenum cofactor + AMP + H2O (R09735, EC 2.10.1.1). Catalysed by molybdopterin molybdotransferase: CIK06_03210, CIK06_28760.

C1-unit interconversion, prokaryotes (module M00140, partly present)
Step 1: Tetrahydrofolate => 5,10-Methylenetetrahydrofolate. 5,10-Methylenetetrahydrofolate + Glycine + H2O <=> Tetrahydrofolate + L-Serine (R00945, EC 2.1.2.1). Catalysed by glycine hydroxymethyltransferase: glyA (CIK06_06690).
Step 2: 5,10-Methylenetetrahydrofolate <=> 5,10-Methenyltetrahydrofolate. 5,10-Methylenetetrahydrofolate + NADP+ <=> 5,10-Methenyltetrahydrofolate + NADPH (R01220, EC 1.5.1.5). Catalysed by methylenetetrahydrofolate dehydrogenase (NADP+) / methenyltetrahydrofolate cyclohydrolase: CIK06_04770, CIK06_19515.
Step 3: 5,10-Methenyltetrahydrofolate <=> 10-Formyltetrahydrofolate. 5,10-Methenyltetrahydrofolate + H2O <=> 10-Formyltetrahydrofolate + H+ (R01655, EC 3.5.4.9). Catalysed by methylenetetrahydrofolate dehydrogenase (NADP+) / methenyltetrahydrofolate cyclohydrolase: CIK06_04770, CIK06_19515.
Step 4: 10-Formyltetrahydrofolate => Tetrahydrofolate. Reaction R00943. No gene is listed for this step.

F420 biosynthesis, archaea (module M00378, partly present)
Step 1: 5-Amino-6-(1-D-ribitylamino)uracil => 5-Amino-5-(4-hydroxybenzyl)-6-(D-ribitylimino)-5,6-dihydrouracil. Reaction R12161. No gene is listed for this step.
Step 2: 5-Amino-5-(4-hydroxybenzyl)-6-(D-ribitylimino)-5,6-dihydrouracil => 7,8-Didemethyl-8-hydroxy-5-deazariboflavin. Reaction R12162. No gene is listed for this step.
Step 3: New starting compound: (2S)-2-Phospholactate => (2S)-Lactyl-2-diphospho-5'-guanosine. Reaction R09397. No gene is listed for this step.
Step 4: (2S)-Lactyl-2-diphospho-5'-guanosine + 7,8-Didemethyl-8-hydroxy-5-deazariboflavin => Coenzyme F420-0. 7,8-Didemethyl-8-hydroxy-5-deazariboflavin + (2S)-Lactyl-2-diphospho-5'-guanosine <=> Coenzyme F420-0 + GMP (R09398, EC 2.7.8.28). Catalysed by LPPG:FO 2-phospho-L-lactate transferase: CIK06_05190.
Step 5: Coenzyme F420-0 => Coenzyme F420-1. Coenzyme F420-0 + GTP + L-Glutamate <=> Coenzyme F420-1 + GDP + Orthophosphate (R09399, EC 6.3.2.31). Catalysed by coenzyme F420-0:L-glutamate ligase / coenzyme F420-1:gamma-L-glutamate ligase: CIK06_05185.
Step 6: Coenzyme F420-1 => Coenzyme F420. Coenzyme F420-1 + GTP + L-Glutamate <=> Coenzyme F420 + GDP + Orthophosphate (R09400, EC 6.3.2.34). Catalysed by coenzyme F420-0:L-glutamate ligase / coenzyme F420-1:gamma-L-glutamate ligase: CIK06_05185.

Further reactions
1,4-Dihydroxy-2-naphthoyl-CoA => 1,4-Dihydroxy-2-naphthoate. 1,4-Dihydroxy-2-naphthoyl-CoA + H2O <=> 1,4-Dihydroxy-2-naphthoate + CoA (R07262, EC 3.1.2.28). Catalysed by 1,4-dihydroxy-2-naphthoyl-CoA hydrolase: CIK06_11835.
Malonyl-[acp] methyl ester => 3-Ketoglutaryl-[acp] methyl ester. Malonyl-[acp] methyl ester + Malonyl-[acyl-carrier protein] <=> 3-Ketoglutaryl-[acp] methyl ester + CO2 + Acyl-carrier protein (R10115, EC 2.3.1.179). Catalysed by 3-oxoacyl-[acyl-carrier-protein] synthase II: fabF (CIK06_21365), CIK06_21830, CIK06_21835.
3-Ketoglutaryl-[acp] methyl ester => 3-Hydroxyglutaryl-[acp] methyl ester. 3-Ketoglutaryl-[acp] methyl ester + NADPH + H+ <=> 3-Hydroxyglutaryl-[acp] methyl ester + NADP+ (R10116, EC 1.1.1.100). Catalysed by 3-oxoacyl-[acyl-carrier protein] reductase: CIK06_00930, CIK06_02520, CIK06_03080, CIK06_15475, CIK06_19590, CIK06_23815.
Glutaryl-[acp] methyl ester => 3-Ketopimeloyl-[acp] methyl ester. Glutaryl-[acp] methyl ester + Malonyl-[acyl-carrier protein] <=> 3-Ketopimeloyl-[acp] methyl ester + CO2 + Acyl-carrier protein (R10119, EC 2.3.1.179). Catalysed by 3-oxoacyl-[acyl-carrier-protein] synthase II: fabF, CIK06_21830, CIK06_21835.
3-Ketopimeloyl-[acp] methyl ester => 3-Hydroxypimeloyl-[acp] methyl ester. 3-Ketopimeloyl-[acp] methyl ester + NADPH + H+ <=> 3-Hydroxypimeloyl-[acp] methyl ester + NADP+ (R10120, EC 1.1.1.100). Catalysed by 3-oxoacyl-[acyl-carrier protein] reductase: CIK06_00930, CIK06_02520, CIK06_03080, CIK06_15475, CIK06_19590, CIK06_23815.
2,5-Diamino-6-(5-phospho-D-ribosylamino)pyrimidin-4(3H)-one => 5-Amino-6-(5'-phosphoribosylamino)uracil. 2,5-Diamino-6-(5-phospho-D-ribosylamino)pyrimidin-4(3H)-one + H2O <=> 5-Amino-6-(5'-phosphoribosylamino)uracil + Ammonia (R03459, EC 3.5.4.26). Catalysed by diaminohydroxyphosphoribosylaminopyrimidine deaminase / 5-amino-6-(5-phosphoribosylamino)uracil reductase: ribD (CIK06_11620).
5-Amino-6-(5'-phosphoribosylamino)uracil => 5-Amino-6-(5'-phospho-D-ribitylamino)uracil. 5-Amino-6-(5'-phospho-D-ribitylamino)uracil + NADP+ <=> 5-Amino-6-(5'-phosphoribosylamino)uracil + NADPH + H+ (R03458, EC 1.1.1.193). Catalysed by diaminohydroxyphosphoribosylaminopyrimidine deaminase / 5-amino-6-(5-phosphoribosylamino)uracil reductase: ribD.
D-Ribulose 5-phosphate => L-3,4-Dihydroxybutan-2-one 4-phosphate. D-Ribulose 5-phosphate <=> L-3,4-Dihydroxybutan-2-one 4-phosphate + Formate (R07281, EC 4.1.99.12). Catalysed by 3,4-dihydroxy 2-butanone 4-phosphate synthase / GTP cyclohydrolase II: CIK06_11635.
5-Amino-6-(1-D-ribitylamino)uracil + L-3,4-Dihydroxybutan-2-one 4-phosphate => 6,7-Dimethyl-8-(D-ribityl)lumazine. 5-Amino-6-(1-D-ribitylamino)uracil + L-3,4-Dihydroxybutan-2-one 4-phosphate <=> 6,7-Dimethyl-8-(D-ribityl)lumazine + 2 H2O + Orthophosphate (R04457, EC 2.5.1.78). Catalysed by 6,7-dimethyl-8-ribityllumazine synthase: CIK06_11640.
Demethylmenaquinol => Menaquinol. Demethylmenaquinol + S-Adenosyl-L-methionine <=> Menaquinol + S-Adenosyl-L-homocysteine (R09736, EC 2.1.1.163). Catalysed by demethylmenaquinone methyltransferase / 2-methoxy-6-polyprenyl-1,4-benzoquinol methylase: CIK06_02010.
D-Fructose 6-phosphate => D-Mannose 6-phosphate. D-Mannose 6-phosphate <=> D-Fructose 6-phosphate (R00772, EC 5.3.1.8). Catalysed by mannose-6-phosphate isomerase: manA (CIK06_05260).
Glycine => 5-Aminolevulinate. Succinyl-CoA + Glycine <=> 5-Aminolevulinate + CoA + CO2 (R00830, EC 2.3.1.37). Catalysed by 5-aminolevulinate synthase: hemA (CIK06_18275).
D-Glucose 1-phosphate => UDP-glucose. UTP + D-Glucose 1-phosphate <=> Diphosphate + UDP-glucose (R00289, EC 2.7.7.9). Catalysed by UTP--glucose-1-phosphate uridylyltransferase: CIK06_03205.
UDP-glucose => UDP-glucuronate. UDP-glucose + H2O + 2 NAD+ <=> UDP-glucuronate + 2 NADH + 2 H+ (R00286, EC 1.1.1.22). Catalysed by UDPglucose 6-dehydrogenase: CIK06_05135, CIK06_28125.
2-Oxo-3-hydroxy-4-phosphobutanoate <=> O-Phospho-4-hydroxy-L-threonine. O-Phospho-4-hydroxy-L-threonine + 2-Oxoglutarate <=> 2-Oxo-3-hydroxy-4-phosphobutanoate + L-Glutamate (R05085, EC 2.6.1.52). Catalysed by phosphoserine aminotransferase: CIK06_02745.
Pyridoxine phosphate => Pyridoxal phosphate. Pyridoxine phosphate + Oxygen <=> Hydrogen peroxide + Pyridoxal phosphate (R00278, EC 1.4.3.5). Catalysed by pyridoxamine 5'-phosphate oxidase: pdxH (CIK06_02755), pdxH (CIK06_05555).
D-4'-Phosphopantothenate => (R)-4'-Phosphopantothenoyl-L-cysteine. CTP + D-4'-Phosphopantothenate + L-Cysteine <=> CMP + Diphosphate + (R)-4'-Phosphopantothenoyl-L-cysteine (R04231, EC 6.3.2.5). Catalysed by phosphopantothenoylcysteine decarboxylase / phosphopantothenate---cysteine ligase: coaBC (CIK06_11570).
(R)-4'-Phosphopantothenoyl-L-cysteine => Pantetheine 4'-phosphate. (R)-4'-Phosphopantothenoyl-L-cysteine <=> Pantetheine 4'-phosphate + CO2 (R03269, EC 4.1.1.36). Catalysed by phosphopantothenoylcysteine decarboxylase / phosphopantothenate---cysteine ligase: coaBC.
Pantetheine 4'-phosphate => Dephospho-CoA. ATP + Pantetheine 4'-phosphate <=> Diphosphate + Dephospho-CoA (R03035, EC 2.7.7.3). Catalysed by pantetheine-phosphate adenylyltransferase: CIK06_07010.
Thiamin monophosphate => Thiamine. Thiamin monophosphate + H2O <=> Thiamine + Orthophosphate (R02135, EC 3.1.3.1). Catalysed by alkaline phosphatase: CIK06_00900.
(2R)-O-Phospho-3-sulfolactate => (2R)-3-Sulfolactate. (2R)-O-Phospho-3-sulfolactate + H2O <=> (2R)-3-Sulfolactate + Orthophosphate (R05789, EC 3.1.3.71). Catalysed by 2-phosphosulfolactate phosphatase: CIK06_00990.
3-Aminopropanal => beta-Alanine. 3-Aminopropanal + NAD+ + H2O <=> beta-Alanine + NADH + H+ (R00904, EC 1.2.1.3). Catalysed by aldehyde dehydrogenase (NAD+): CIK06_25030.
8-Amino-7-(carboxyamino)nonanoate => Dethiobiotin. 8-Amino-7-(carboxyamino)nonanoate + ATP <=> Dethiobiotin + ADP + Orthophosphate (R12934, EC 6.3.3.3). Catalysed by dethiobiotin synthetase: bioD.
L-Glutamate => gamma-L-Glutamyl-L-cysteine. ATP + L-Glutamate + L-Cysteine <=> ADP + Orthophosphate + gamma-L-Glutamyl-L-cysteine (R00894, EC 6.3.2.2). Catalysed by glutamate---cysteine ligase: CIK06_14650.
D-Ribose 5-phosphate + D-Glyceraldehyde 3-phosphate + L-Glutamine => Pyridoxal phosphate. D-Ribose 5-phosphate + D-Glyceraldehyde 3-phosphate + L-Glutamine <=> Pyridoxal phosphate + L-Glutamate + 3 H2O + Orthophosphate (R10089, EC 4.3.3.6). Catalysed by pyridoxal 5'-phosphate synthase pdxS subunit: CIK06_11260; pyridoxal 5'-phosphate synthase pdxT subunit: CIK06_11265.
7,8-Dihydroneopterin 3'-triphosphate => 7,8-Dihydroneopterin. 7,8-Dihydroneopterin 3'-triphosphate + 3 H2O <=> 7,8-Dihydroneopterin + 3 Orthophosphate (R04620, EC 3.1.3.1). Catalysed by alkaline phosphatase: CIK06_00900; alkaline phosphatase D: CIK06_22195.
Chorismate => 4-Amino-4-deoxychorismate. Chorismate + L-Glutamine <=> 4-Amino-4-deoxychorismate + L-Glutamate (R01716, EC 2.6.1.85). Catalysed by para-aminobenzoate synthetase component II: CIK06_00475; para-aminobenzoate synthetase: pabB (CIK06_25345).
4-Amino-4-deoxychorismate => 4-Aminobenzoate. 4-Amino-4-deoxychorismate <=> 4-Aminobenzoate + Pyruvate (R05553, EC 4.1.3.38). Catalysed by 4-amino-4-deoxychorismate lyase: CIK06_26355.
Phylloquinone => Phylloquinol. Phylloquinone + NADH + H+ <=> Phylloquinol + NAD+ (R03816, EC 1.6.5.2). Catalysed by NAD(P)H dehydrogenase (quinone): wrbA (CIK06_12505), wrbA (CIK06_19040).
Heme => Heme O. Heme + H2O + trans,trans-Farnesyl diphosphate <=> Heme O + Diphosphate (R07411, EC 2.5.1.141). Catalysed by heme o synthase: CIK06_19685.
GTP => 7,8-Dihydroneopterin 3'-triphosphate. GTP + H2O <=> 7,8-Dihydroneopterin 3'-triphosphate + Formate (R00424, EC 3.5.4.16). Catalysed by GTP cyclohydrolase IA: folE (CIK06_27070).
4-Methyl-5-(2-phosphooxyethyl)thiazole + 4-Amino-5-hydroxymethyl-2-methylpyrimidine diphosphate => Thiamin monophosphate. 4-Amino-5-hydroxymethyl-2-methylpyrimidine diphosphate + 4-Methyl-5-(2-phosphooxyethyl)thiazole <=> Diphosphate + Thiamin monophosphate (R03223, EC 2.5.1.3). Catalysed by thiamine-phosphate pyrophosphorylase: CIK06_04325, CIK06_04345.
Menaquinone => Menaquinol. Menaquinone + H+ + NADH <=> Menaquinol + NAD+ (R02964, EC 1.6.5.2). Catalysed by NAD(P)H dehydrogenase (quinone): wrbA.
NAD+ => NADP+. ATP + NAD+ <=> ADP + NADP+ (R00104, EC 2.7.1.23). Catalysed by NAD+ kinase: CIK06_10320, CIK06_11895.
Dihydrofolate <=> Folate. Dihydrofolate + NAD+ <=> Folate + NADH + H+ (R02235, EC 1.5.1.3). Catalysed by dihydrofolate reductase: CIK06_27560.
Folate => Tetrahydrofolate. Tetrahydrofolate + 2 NAD+ <=> Folate + 2 NADH + 2 H+ (R00937, EC 1.5.1.3). Catalysed by dihydrofolate reductase: CIK06_27560.
Tetrahydrofolate <=> THF-L-glutamate. ATP + Tetrahydrofolate + L-Glutamate <=> ADP + Orthophosphate + THF-L-glutamate (R00942, EC 6.3.2.17). Catalysed by dihydrofolate synthase / folylpolyglutamate synthase: CIK06_22215.
Folate => Tetrahydrofolate. Tetrahydrofolate + 2 NADP+ <=> Folate + 2 NADPH + 2 H+ (R00940, EC 1.5.1.3). Catalysed by dihydrofolate reductase: CIK06_27560.
Dihydrofolate <=> Folate. Dihydrofolate + NADP+ <=> Folate + NADPH + H+ (R02236, EC 1.5.1.3). Catalysed by dihydrofolate reductase: CIK06_27560.
4-Amino-5-hydroxymethyl-2-methylpyrimidine => 4-Amino-2-methyl-5-(phosphooxymethyl)pyrimidine. ATP + 4-Amino-5-hydroxymethyl-2-methylpyrimidine <=> ADP + 4-Amino-2-methyl-5-(phosphooxymethyl)pyrimidine (R03471, EC 2.7.1.49). Catalysed by hydroxymethylpyrimidine/phosphomethylpyrimidine kinase: thiD.
L-Methionine => S-Adenosyl-L-methionine. Orthophosphate + Diphosphate + S-Adenosyl-L-methionine <=> ATP + L-Methionine + H2O (R00177, EC 2.5.1.6). Catalysed by S-adenosylmethionine synthetase: CIK06_11575.
Nicotinamide => Nicotinate. Nicotinamide + H2O <=> Nicotinate + Ammonia (R01268, EC 3.5.1.19). Catalysed by nicotinamidase/pyrazinamidase: CIK06_06015.
Nicotinate => Nicotinate D-ribonucleotide. Nicotinate D-ribonucleotide + Diphosphate + ADP + Orthophosphate <=> Nicotinate + 5-Phospho-alpha-D-ribose 1-diphosphate + ATP + H2O + H+ (R01724, EC 6.3.4.21). Catalysed by nicotinate phosphoribosyltransferase: CIK06_06020.
Cob(I)alamin => Cobamide coenzyme. ATP + Cob(I)alamin <=> Triphosphate + Cobamide coenzyme (R01492, EC 2.5.1.17). Catalysed by cob(I)alamin adenosyltransferase: CIK06_23220.
3-(4-Hydroxyphenyl)pyruvate => Homogentisate. 3-(4-Hydroxyphenyl)pyruvate + Oxygen <=> Homogentisate + CO2 (R02521, EC 1.13.11.27). Catalysed by 4-hydroxyphenylpyruvate dioxygenase: hppD (CIK06_26770).
L-Cysteine => [Enzyme]-S-sulfanylcysteine. [Enzyme]-cysteine + L-Cysteine <=> [Enzyme]-S-sulfanylcysteine + L-Alanine (R07460, EC 2.8.1.7). Catalysed by cysteine desulfurase: CIK06_06615.
7,8-Dihydrobiopterin => Tetrahydrobiopterin. Tetrahydrobiopterin + NADP+ <=> 7,8-Dihydrobiopterin + NADPH + H+ (R11765, EC 1.5.1.3). Catalysed by dihydrofolate reductase: CIK06_27560.
THF-polyglutamate <=> THF-polyglutamate. ATP + THF-polyglutamate(n) + L-Glutamate <=> ADP + Orthophosphate + THF-polyglutamate(n+1) (R04241, EC 6.3.2.17). Catalysed by dihydrofolate synthase / folylpolyglutamate synthase: CIK06_22215.

Modules complete in this genome
Adenine ribonucleotide biosynthesis, IMP => ADP,ATP (M00049)
Pyrimidine ribonucleotide biosynthesis, UMP => UDP/UTP,CDP/CTP (M00052)
Pantothenate biosynthesis, valine/L-aspartate => pantothenate (M00119)
Biotin biosynthesis, pimeloyl-ACP/CoA => biotin (M00123)
Siroheme biosynthesis, glutamyl-tRNA => siroheme (M00846)
Lipoic acid biosynthesis, plants and bacteria, octanoyl-ACP => dihydrolipoyl-E2/H (M00881)
Pyridoxal phosphate biosynthesis, R5P + glyceraldehyde-3P + glutamine => pyridoxal-P (M00916)
Menaquinone biosynthesis, futalosine pathway (M00930)
